iZM4_478 (danlab-uw/zmRBA), a genome-scale metabolic model of Zymomonas mobilis subsp. mobilis ZM4 = ATCC 31821: subsystems with one or two reactions

- Ferredoxin (reduced form 4:2) + H+ + Nicotinamide adenine dinucleotide phosphate <-> Ferredoxin (oxidized form 4:2) + Nicotinamide adenine dinucleotide phosphate - reduced in the cytoplasm. ferredoxin-NADP reductase (EC 1.18.1.2), encoded by ZMO1753.
Subsystem: Energy Metabolism

- 5-Formyltetrahydrofolate + ATP -> ADP + 5,10-Methenyltetrahydrofolate + Phosphate in the cytoplasm. 5-formyltetrahydrofolate cyclo-ligase (EC 6.3.3.2), encoded by ZMO0215.
Subsystem: Folate metabolism

- Glyoxylate + H+ + Nicotinamide adenine dinucleotide - reduced -> Glycolate + Nicotinamide adenine dinucleotide in the cytoplasm. Glycolate dehydrogenase (NAD) (EC 1.1.1.26, 1.1.1.29, 1.1.1.79), encoded by ZMO1883.
- Glyoxylate + H+ + Nicotinamide adenine dinucleotide phosphate - reduced -> Glycolate + Nicotinamide adenine dinucleotide phosphate in the cytoplasm. Glycolate dehydrogenase (NADP) (EC 1.1.1.26), encoded by ZMO1883.
Subsystem: Glyoxylate Metabolism

- 3 H+ [periplasm] + 2 flavodoxin semi oxidized [cytoplasm] + Nicotinamide adenine dinucleotide - reduced [cytoplasm] <-> 2 Flavodoxin reduced [cytoplasm] + Nicotinamide adenine dinucleotide [cytoplasm] + 4 H+ [cytoplasm]. RNF electron transport complex (RNFABCDGEH), flavodoxin, encoded by ZMO1814 and ZMO1813 and ZMO1812 and ZMO1811 and ZMO1810 and ZMO1809 and ZMO1808.
- 3 H+ [periplasm] + Ferredoxin (oxidized form 4:2) [cytoplasm] + Nicotinamide adenine dinucleotide - reduced [cytoplasm] <-> Ferredoxin (reduced form 4:2) [cytoplasm] + Nicotinamide adenine dinucleotide [cytoplasm] + 4 H+ [cytoplasm]. RNF electron transport complex (RNFABCDGEH), ferredoxin, encoded by ZMO1814 and ZMO1813 and ZMO1812 and ZMO1811 and ZMO1810 and ZMO1809 and ZMO1808.
Subsystem: Energy metabolism

- D-Ribulose 5-phosphate + Nicotinamide adenine dinucleotide phosphate - reduced + H+ <-> D-ribitol-5-phosphate + Nicotinamide adenine dinucleotide phosphate in the cytoplasm. ribitol-5-PO4 2-dehydrogenase (NADP+), encoded by ZMO0353.
- D-ribitol-5-phosphate + CTP + H+ <-> CDP-ribitol + Diphosphate in the cytoplasm. D-ribito-5-PO4 cytidyltransferase, encoded by ZMO0353.
Subsystem: cell envelope biosynthesis